Glycolysis / Gluconeogenesis - Novosphingobium sp. P6W
KEGG pathway nov00010
Organism: Novosphingobium sp. P6W (Prokaryotes > Bacteria > Alphaproteobacteria > Novosphingobium)
Derived from the reference map by orthology, which does not show that the pathway is active here.
Only part of this genome's gene assignments is listed here.
Class: Metabolism > Carbohydrate metabolism

Glycolysis is the process of converting glucose into pyruvate and generating small amounts of ATP (energy) and NADH (reducing power). It is a central pathway that produces important precursor metabolites: six-carbon compounds of glucose-6P and fructose-6P and three-carbon compounds of glycerone-P, glyceraldehyde-3P, glycerate-3P, phosphoenolpyruvate, and pyruvate. Acetyl-CoA, another important precursor metabolite, is produced by oxidative decarboxylation of pyruvate. When the enzyme genes of this pathway are examined in completely sequenced genomes, the reaction steps of three-carbon compounds from glycerone-P to pyruvate form a conserved core module, which is found in almost all organisms and which sometimes contains operon structures in bacterial genomes. Gluconeogenesis is a synthesis pathway of glucose from noncarbohydrate precursors. It is essentially a reversal of glycolysis with minor variations of alternative paths.

## Gluconeogenesis, oxaloacetate => fructose-6P (module M00003, complete in this genome)
1) Oxaloacetate => Phosphoenolpyruvate. ATP + Oxaloacetate <=> ADP + Phosphoenolpyruvate + CO2 (R00341, EC 4.1.1.49). Catalysed by phosphoenolpyruvate carboxykinase (ATP): TQ38_010400.
2) Phosphoenolpyruvate <=> 2-Phospho-D-glycerate. 2-Phospho-D-glycerate <=> Phosphoenolpyruvate + H2O (R00658, EC 4.2.1.11). Catalysed by enolase 1/2/3: TQ38_010000.
3) 2-Phospho-D-glycerate <=> 3-Phospho-D-glycerate (R01518, EC 5.4.2.11). Catalysed by 2,3-bisphosphoglycerate-dependent phosphoglycerate mutase: TQ38_000845.
4) 3-Phospho-D-glycerate <=> 3-Phospho-D-glyceroyl phosphate. ATP + 3-Phospho-D-glycerate <=> ADP + 3-Phospho-D-glyceroyl phosphate (R01512, EC 2.7.2.3). Catalysed by phosphoglycerate kinase: pgk (TQ38_007695).
5) 3-Phospho-D-glyceroyl phosphate <=> D-Glyceraldehyde 3-phosphate. D-Glyceraldehyde 3-phosphate + Orthophosphate + NAD+ <=> 3-Phospho-D-glyceroyl phosphate + NADH + H+ (R01061, EC 1.2.1.12). Catalysed by glyceraldehyde 3-phosphate dehydrogenase (phosphorylating): gap (TQ38_007690).
6) D-Glyceraldehyde 3-phosphate <=> Glycerone phosphate (R01015, EC 5.3.1.1). Catalysed by triosephosphate isomerase (TIM): TQ38_008410.
7) Glycerone phosphate + D-Glyceraldehyde 3-phosphate <=> D-Fructose 1,6-bisphosphate. D-Fructose 1,6-bisphosphate <=> Glycerone phosphate + D-Glyceraldehyde 3-phosphate (R01068, EC 4.1.2.13). Catalysed by fructose-bisphosphate aldolase, class I: TQ38_007705.
8) D-Fructose 1,6-bisphosphate => D-Fructose 6-phosphate. D-Fructose 1,6-bisphosphate + H2O <=> D-Fructose 6-phosphate + Orthophosphate (R00762, EC 3.1.3.11). Catalysed by fructose-1,6-bisphosphatase I: TQ38_024055; fructose-1,6-bisphosphatase II / sedoheptulose-1,7-bisphosphatase: glpX (TQ38_016160).

## Pyruvate oxidation, pyruvate => acetyl-CoA (module M00307, complete in this genome)
1) Pyruvate + Thiamin diphosphate => 2-(alpha-Hydroxyethyl)thiamine diphosphate. Pyruvate + Thiamin diphosphate <=> 2-(alpha-Hydroxyethyl)thiamine diphosphate + CO2 (R00014, EC 1.2.4.1). Catalysed by pyruvate dehydrogenase E1 component subunit alpha: pdhA (TQ38_009540); pyruvate dehydrogenase E1 component subunit beta: TQ38_009535.
2) 2-(alpha-Hydroxyethyl)thiamine diphosphate + Enzyme N6-(lipoyl)lysine <=> [Dihydrolipoyllysine-residue acetyltransferase] S-acetyldihydrolipoyllysine + Thiamin diphosphate (R03270, EC 1.2.4.1). Catalysed by pyruvate dehydrogenase E1 component subunit alpha: pdhA; pyruvate dehydrogenase E1 component subunit beta: TQ38_009535.
3) [Dihydrolipoyllysine-residue acetyltransferase] S-acetyldihydrolipoyllysine <=> Acetyl-CoA + Enzyme N6-(dihydrolipoyl)lysine. Acetyl-CoA + Enzyme N6-(dihydrolipoyl)lysine <=> CoA + [Dihydrolipoyllysine-residue acetyltransferase] S-acetyldihydrolipoyllysine (R02569, EC 2.3.1.12). Catalysed by pyruvate dehydrogenase E2 component (dihydrolipoyllysine-residue acetyltransferase): TQ38_005855, TQ38_009610, TQ38_017205.
Alternative to steps 1-3: Pyruvate => Acetyl-CoA. Pyruvate + CoA + NAD+ <=> Acetyl-CoA + CO2 + NADH + H+ (R00209, EC 1.2.1.104). Catalysed by pyruvate dehydrogenase E1 component subunit alpha: pdhA; pyruvate dehydrogenase E1 component subunit beta: TQ38_009535; dihydrolipoyl dehydrogenase: lpdA (TQ38_009595), lpdA (TQ38_013365), lpdA (TQ38_019905), lpdA (TQ38_019950); pyruvate dehydrogenase E2 component (dihydrolipoyllysine-residue acetyltransferase): TQ38_005855, TQ38_009610, TQ38_017205. Alternatively: 2 Reduced ferredoxin + Acetyl-CoA + CO2 + 2 H+ <=> 2 Oxidized ferredoxin + Pyruvate + CoA (R01196, EC 1.2.7.11). Catalysed by 2-oxoglutarate/2-oxoacid ferredoxin oxidoreductase subunit alpha: TQ38_010605; 2-oxoglutarate/2-oxoacid ferredoxin oxidoreductase subunit beta: TQ38_010600.
4) Enzyme N6-(dihydrolipoyl)lysine <=> Enzyme N6-(lipoyl)lysine. Enzyme N6-(dihydrolipoyl)lysine + NAD+ <=> Enzyme N6-(lipoyl)lysine + NADH + H+ (R07618, EC 1.8.1.4). Catalysed by dihydrolipoyl dehydrogenase: lpdA.

## Glycolysis (Embden-Meyerhof pathway), glucose => pyruvate (module M00001, partly present)
1) alpha-D-Glucose => alpha-D-Glucose 6-phosphate. ATP + alpha-D-Glucose <=> ADP + alpha-D-Glucose 6-phosphate (R01786, EC 2.7.1.2). Catalysed by glucokinase: TQ38_014110.
2) alpha-D-Glucose 6-phosphate <=> D-Fructose 6-phosphate (R13199, EC 5.3.1.9). Catalysed by glucose-6-phosphate isomerase: TQ38_011200.
3) D-Fructose 6-phosphate => D-Fructose 1,6-bisphosphate. Reaction R00756 or R05805.
4) D-Fructose 1,6-bisphosphate <=> Glycerone phosphate + D-Glyceraldehyde 3-phosphate. Reaction R01068 (TQ38_007705), as in step 7 of module M00003.
5) Glycerone phosphate <=> D-Glyceraldehyde 3-phosphate. Reaction R01015 (TQ38_008410), as in step 6 of module M00003.
6) D-Glyceraldehyde 3-phosphate <=> 3-Phospho-D-glyceroyl phosphate. Reaction R01061 (gap), as in step 5 of module M00003.
7) 3-Phospho-D-glyceroyl phosphate <=> 3-Phospho-D-glycerate. Reaction R01512 (pgk), as in step 4 of module M00003.
8) 3-Phospho-D-glycerate <=> 2-Phospho-D-glycerate. Reaction R01518 (TQ38_000845), as in step 3 of module M00003.
9) 2-Phospho-D-glycerate <=> Phosphoenolpyruvate. Reaction R00658 (TQ38_010000), as in step 2 of module M00003.
10) Phosphoenolpyruvate => Pyruvate. ATP + Pyruvate <=> ADP + Phosphoenolpyruvate (R00200, EC 2.7.1.40). Catalysed by pyruvate kinase: pyk (TQ38_015775).

## Further reactions
alpha-D-Glucose <=> beta-D-Glucose (R01602, EC 5.1.3.3). Catalysed by aldose 1-epimerase: TQ38_020690, TQ38_022640.
beta-D-Glucose => beta-D-Glucose 6-phosphate. ATP + beta-D-Glucose <=> ADP + beta-D-Glucose 6-phosphate (R01600, EC 2.7.1.2). Catalysed by glucokinase: TQ38_014110.
alpha-D-Glucose 6-phosphate <=> beta-D-Glucose 6-phosphate (R02739, EC 5.3.1.9). Catalysed by glucose-6-phosphate isomerase: TQ38_011200.
alpha-D-Glucose 6-phosphate <=> beta-D-Fructose 6-phosphate (R02740, EC 5.3.1.9). Catalysed by glucose-6-phosphate isomerase: TQ38_011200.
Pyruvate <=> Phosphoenolpyruvate. ATP + Pyruvate + Orthophosphate <=> AMP + Phosphoenolpyruvate + Diphosphate (R00206, EC 2.7.9.1). Catalysed by pyruvate, orthophosphate dikinase: TQ38_009835.
Acetate => Acetyl-CoA. ATP + Acetate + CoA <=> AMP + Diphosphate + Acetyl-CoA (R00235, EC 6.2.1.1). Catalysed by acetyl-CoA synthetase: TQ38_001915, acs (TQ38_009585), acs (TQ38_027020).
Acetaldehyde <=> Acetate. Acetaldehyde + NAD+ + H2O <=> Acetate + NADH + H+ (R00710, EC 1.2.1.3). Catalysed by aldehyde dehydrogenase (NAD+): TQ38_004985, TQ38_010770, TQ38_015265, TQ38_017455, TQ38_026640.
Acetaldehyde <=> Acetate. Acetaldehyde + NADP+ + H2O <=> Acetate + NADPH + H+ (R00711, EC 1.2.1.-). Catalysed by aldehyde dehydrogenase: TQ38_014830.
Ethanol <=> Acetaldehyde. Ethanol + NADP+ <=> Acetaldehyde + NADPH + H+ (R00746, EC 1.1.1.2). Catalysed by alcohol dehydrogenase (NADP+): TQ38_022590.
Ethanol <=> Acetaldehyde. Ethanol + NAD+ <=> Acetaldehyde + NADH + H+ (R00754, EC 1.1.1.1). Catalysed by S-(hydroxymethyl)glutathione dehydrogenase / alcohol dehydrogenase: TQ38_022165, TQ38_027160, TQ38_027850.
D-Glucose 1-phosphate <=> alpha-D-Glucose 6-phosphate (R00959, EC 5.4.2.2). Catalysed by phosphoglucomutase: TQ38_011385.

## Modules complete in this genome
Glycolysis, core module involving three-carbon compounds (M00002)
Gluconeogenesis, oxaloacetate => fructose-6P (M00003)
Pyruvate oxidation, pyruvate => acetyl-CoA (M00307)
